Fatty acid biosynthesis (even-chain) in Homo sapiens
Subsystem of model_modified (SysBioChalmers/EnzymeConstrained_humanModels), a genome-scale metabolic model of Homo sapiens. It holds 30 reactions and 6 genes.

- acetyl-[ACP] + malonyl-[ACP] -> [ACP] + acetoacetyl-[ACP] + CO2 in the cytosol. HMR_2152 (EC 2.3.1.85, 2.3.1.179), encoded by OXSM or FASN. PMID 11750882, 4452359, 6137188, 7567999, 7834997, 8962082.
- acetoacetyl-[ACP] + H+ + NADPH -> (R)-3-hydroxybutanoyl-[ACP] + NADP+ in the cytosol. HMR_2153 (EC 2.3.1.85, 2.3.1.86, 1.1.1.100), encoded by FASN. PMID 11750882, 4452359, 6137188, 7567999, 7834997, 8962082.
- (R)-3-hydroxybutanoyl-[ACP] -> but-2-enoyl-[ACP] + H2O in the cytosol. HMR_2154 (EC 2.3.1.85, 4.2.1.59), encoded by FASN. PMID 6137188, 8962082.
- but-2-enoyl-[ACP] + H+ + NADPH -> butyryl-[ACP] + NADP+ in the cytosol. HMR_2155 (EC 2.1.3.85, 1.3.1.39), encoded by PECR or MECR or FASN.
- butyryl-[ACP] + malonyl-[ACP] -> [ACP] + 3-oxohexanoyl-[ACP] + CO2 in the cytosol. HMR_2156 (EC 2.3.1.85, 2.3.1.41, 2.3.1.179), encoded by OXSM or FASN. PMID 11750882, 4452359, 6137188, 7567999, 7834997, 8962082.
- 3-oxohexanoyl-[ACP] + H+ + NADPH -> D-3-hydroxyhexanoyl-[ACP] + NADP+ in the cytosol. HMR_2157 (EC 2.3.1.85, 2.3.1.86, 1.1.1.100), encoded by FASN. PMID 11750882, 4452359, 6137188, 7567999, 7834997, 8962082.
- D-3-hydroxyhexanoyl-[ACP] -> (2E)-hexenoyl-[ACP] + H2O in the cytosol. HMR_2158 (EC 2.3.1.85, 4.2.1.59), encoded by FASN. PMID 7567999.
- (2E)-hexenoyl-[ACP] + H+ + NADPH -> hexanoyl-[ACP] + NADP+ in the cytosol. HMR_2159 (EC 2.3.1.85, 1.3.1.39), encoded by FASN. PMID 7567999.
- hexanoyl-[ACP] + malonyl-[ACP] -> [ACP] + 3-oxooctanoyl-[ACP] + CO2 in the cytosol. HMR_2160 (EC 2.3.1.85, 2.3.1.41, 2.3.1.179), encoded by OXSM or FASN. PMID 11750882, 4452359, 6137188, 7567999, 7834997, 8962082.
- 3-oxooctanoyl-[ACP] + H+ + NADPH -> (R)-3-hydroxyoctanoyl-[ACP] + NADP+ in the cytosol. HMR_2161 (EC 2.3.1.85, 2.3.1.86, 1.1.1.100), encoded by FASN. PMID 11750882, 4452359, 6137188, 7567999, 7834997, 8962082.
- (R)-3-hydroxyoctanoyl-[ACP] -> (2E)-octenoyl-[ACP] + H2O in the cytosol. HMR_2162 (EC 2.3.1.85, 4.2.1.59), encoded by FASN. PMID 7567999.
- (2E)-octenoyl-[ACP] + H+ + NADPH -> NADP+ + octanoyl-[ACP] in the cytosol. HMR_2163 (EC 2.3.1.85, 1.3.1.39), encoded by FASN. PMID 7567999.
- malonyl-[ACP] + octanoyl-[ACP] -> [ACP] + 3-oxodecanoyl-[ACP] + CO2 in the cytosol. HMR_2164 (EC 2.3.1.85, 2.3.1.41, 2.3.1.179), encoded by OXSM or FASN. PMID 11750882, 4452359, 6137188, 7567999, 7834997, 8962082.
- 3-oxodecanoyl-[ACP] + H+ + NADPH -> (R)-3-hydroxydecanoyl-[ACP] + NADP+ in the cytosol. HMR_2165 (EC 2.3.1.85, 2.3.1.86, 1.1.1.100), encoded by FASN. PMID 11750882, 4452359, 6137188, 7567999, 7834997, 8962082.
- (R)-3-hydroxydecanoyl-[ACP] -> (2E)-decenoyl-[ACP] + H2O in the cytosol. HMR_2166 (EC 2.3.1.85, 4.2.1.59), encoded by FASN. PMID 7567999.
- (2E)-decenoyl-[ACP] + H+ + NADPH -> decanoyl-[ACP] + NADP+ in the cytosol. HMR_2167 (EC 2.3.1.85, 1.3.1.39), encoded by FASN. PMID 7567999.
- decanoyl-[ACP] + malonyl-[ACP] -> [ACP] + 3-oxododecanoyl-[ACP] + CO2 in the cytosol. HMR_2168 (EC 2.3.1.85, 2.3.1.41, 2.3.1.179), encoded by OXSM or FASN. PMID 11750882, 4452359, 6137188, 7567999, 7834997, 8962082.
- 3-oxododecanoyl-[ACP] + H+ + NADPH -> D-3-hydroxydodecanoyl-[ACP] + NADP+ in the cytosol. HMR_2169 (EC 2.3.1.85, 2.3.1.86, 1.1.1.100), encoded by FASN. PMID 11750882, 4452359, 6137188, 7567999, 7834997, 8962082.
- D-3-hydroxydodecanoyl-[ACP] -> (2E)-dodecenoyl-[ACP] + H2O in the cytosol. HMR_2170 (EC 2.3.1.85, 4.2.1.59), encoded by FASN. PMID 7567999.
- (2E)-dodecenoyl-[ACP] + H+ + NADPH -> dodecanoyl-[ACP] + NADP+ in the cytosol. HMR_2171 (EC 2.3.1.85, 1.3.1.39), encoded by FASN. PMID 7567999.
- dodecanoyl-[ACP] + malonyl-[ACP] -> [ACP] + 3-oxotetradecanoyl-[ACP] + CO2 in the cytosol. HMR_2173 (EC 2.3.1.85, 2.3.1.41, 2.3.1.179), encoded by OXSM or FASN. PMID 11750882, 4452359, 6137188, 7567999, 7834997, 8962082.
- 3-oxotetradecanoyl-[ACP] + H+ + NADPH -> HMA + NADP+ in the cytosol. HMR_2174 (EC 2.3.1.85, 2.3.1.86, 1.1.1.100), encoded by FASN. PMID 11750882, 4452359, 6137188, 7567999, 7834997, 8962082.
- HMA -> (2E)-tetradecenoyl-[ACP] + H2O in the cytosol. HMR_2175 (EC 2.3.1.85, 4.2.1.59), encoded by FASN. PMID 7567999.
- (2E)-tetradecenoyl-[ACP] + H+ + NADPH -> NADP+ + tetradecanoyl-[ACP] in the cytosol. HMR_2176 (EC 2.3.1.85, 1.3.1.39), encoded by FASN. PMID 7567999.
- malonyl-[ACP] + tetradecanoyl-[ACP] -> [ACP] + 3-oxohexadecanoyl-[ACP] + CO2 in the cytosol. HMR_2178 (EC 2.3.1.85, 2.3.1.41, 2.3.1.179), encoded by OXSM or FASN. PMID 11750882, 4452359, 6137188, 7567999, 7834997, 8962082.
- 3-oxohexadecanoyl-[ACP] + H+ + NADPH -> (R)-3-hydroxypalmitoyl-[ACP] + NADP+ in the cytosol. HMR_2179 (EC 2.3.1.85, 2.3.1.86, 1.1.1.100), encoded by FASN. PMID 11750882, 4452359, 6137188, 7567999, 7834997, 8962082.
- (R)-3-hydroxypalmitoyl-[ACP] -> (2E)-hexadecenoyl-[ACP] + H2O in the cytosol. HMR_2180 (EC 2.3.1.85, 4.2.1.59), encoded by FASN. PMID 7567999.
- (2E)-hexadecenoyl-[ACP] + H+ + NADPH -> hexadecanoyl-[ACP] + NADP+ in the cytosol. HMR_2181 (EC 2.3.1.85, 1.3.1.39), encoded by FASN. PMID 7567999.
- acetyl-CoA + ATP + HCO3- -> ADP + H+ + malonyl-CoA + Pi in the cytosol. HMR_4156 (EC 6.4.1.2), encoded by ACACB or ACACA. PMID 7732023, 16854592, 18455495, 10677481, 16721829, 17126822, 235695, 24055, 6116153, 6116159, 6116163, 6138355, 9099716.
- acetyl-CoA + ATP + HCO3- -> ADP + H+ + malonyl-CoA + Pi in the mitochondria. HMR_4295 (EC 6.4.1.2), encoded by ACACB. PMID 10677481, 16721829, 17126822, 235695, 24055, 6116153, 6116159, 6116163, 6138355, 7732023, 9099716.

Genes: OXSM, FASN, PECR, MECR, ACACB, ACACA